Listeria monocytogenes J0161 SEED model (ModelSEED/ProjectNotebooks): Maltose and Maltodextrin Utilization
Organism: Listeria monocytogenes J0161
4 reactions and 6 genes.

1. Acetyl-CoA:maltose O-acetyltransferase, EC 2.3.1.79
   Acetyl-CoA + Maltose => CoA + Acetyl-maltose  (cytosol)
   Genes: peg.1707

2. Maltose:orthophosphate 1-beta-D-glucosyltransferase, EC 2.4.1.8
   Phosphate + H+ + Maltose <=> D-Glucose + beta-D-Glucose 1-phosphate  (cytosol)
   Genes: peg.343 and peg.344

3. alpha-D-Glucoside glucohydrolase, EC 3.2.1.20
   H2O + Maltose <=> 2 D-Glucose  (cytosol)
   Genes: peg.857 or peg.858

4. beta-D-Glucose 1-phosphate 1,6-phosphomutase, EC 5.4.2.6
   beta-D-Glucose 1-phosphate <=> beta-D-Glucose 6-phosphate  (cytosol)
   Genes: peg.1992